One subsystem of Genome-scale model of Yarrowia lipolytica W29 (yhong075-sketch/iyali26_gem), a genome-scale metabolic model of Yarrowia lipolytica: 41 reactions and 21 genes.

1. acyl-CoA:sterol acyltransferase (oleoyl-CoA:episterol), ER membrane, EC 2.3.1.26
   oleoyl-CoA + episterol <-> CoA + episteryl oleate  (endosomal membrane)
   Genes: YALI1_F09747g [YALI1F09747g]
   Rhea 41480, 41481; MetaNetX MNXR168010

2. acyl-CoA:sterol acyltransferase (oleoyl-CoA:ergosterol), ER membrane, EC 2.3.1.26
   oleoyl-CoA + ergosterol <-> CoA + ergosteryl oleate  (endosomal membrane)
   Genes: YALI1_F09747g [YALI1F09747g]

3. acyl-CoA:sterol acyltransferase (oleoyl-CoA:fecosterol), ER membrane, EC 2.3.1.26
   oleoyl-CoA + fecosterol <-> CoA + fecosteryl oleate  (endosomal membrane)
   Genes: YALI1_F09747g [YALI1F09747g]

4. acyl-CoA:sterol acyltransferase (oleoyl-CoA:lanosterol), ER membrane, EC 2.3.1.26
   oleoyl-CoA + lanosterol <-> CoA + lanosteryl oleate  (endosomal membrane)
   Genes: YALI1_F09747g [YALI1F09747g]
   MetaNetX MNXR119159

5. acyl-CoA:sterol acyltransferase (oleoyl-CoA:zymosterol), ER membrane, EC 2.3.1.26
   oleoyl-CoA + zymosterol <-> CoA + zymosteryl oleate  (endosomal membrane)
   Genes: YALI1_F09747g [YALI1F09747g]
   Rhea 41476, 41477; MetaNetX MNXR168009

6. acyl-CoA:sterol acyltransferase (palmitoleoyl-CoA:episterol), ER membrane, EC 2.3.1.26
   episterol + palmitoleoyl-CoA <-> CoA + episteryl palmitoleate  (endosomal membrane)
   Genes: YALI1_F09747g [YALI1F09747g]
   Rhea 41480, 41481; MetaNetX MNXR168010

7. acyl-CoA:sterol acyltransferase (palmitoleoyl-CoA:ergosterol), ER membrane, EC 2.3.1.26
   ergosterol + palmitoleoyl-CoA <-> CoA + ergosteryl palmitoleate  (endosomal membrane)
   Genes: YALI1_F09747g [YALI1F09747g]

8. acyl-CoA:sterol acyltransferase (palmitoleoyl-CoA:fecosterol), ER membrane, EC 2.3.1.26
   fecosterol + palmitoleoyl-CoA <-> CoA + fecosteryl palmitoleate  (endosomal membrane)
   Genes: YALI1_F09747g [YALI1F09747g]

9. acyl-CoA:sterol acyltransferase (palmitoleoyl-CoA:lanosterol), ER membrane, EC 2.3.1.26
   lanosterol + palmitoleoyl-CoA <-> CoA + lanosteryl palmitoleate  (endosomal membrane)
   Genes: YALI1_F09747g [YALI1F09747g]
   MetaNetX MNXR119159

10. acyl-CoA:sterol acyltransferase (palmitoleoyl-CoA:zymosterol), ER membrane, EC 2.3.1.26
   zymosterol + palmitoleoyl-CoA <-> CoA + zymosteryl palmitoleate  (endosomal membrane)
   Genes: YALI1_F09747g [YALI1F09747g]
   Rhea 41476, 41477; MetaNetX MNXR168009

11. C-s24 sterol reductase, EC 1.3.1.71
   H+_p+1 + NADPH + ergosta-5,7,22,24(28)-tetraen-3beta-ol -> NADP(+)_C21H28N7O17P3 + ergosterol  (endoplasmic reticulum)
   Genes: YALI1_D24361g [YALI1D24361g]
   Rhea 18501, 18502; KEGG R05641; MetaNetX MNXR96407

12. lanosterol synthase, EC 5.4.99.7, 5.4.99.-
   (S)-2,3-epoxysqualene -> lanosterol  (cytoplasm)
   Genes: YALI1_F06787g [YALI1F06787g]
   Rhea 14621, 14622; KEGG R03199; MetaNetX MNXR145451

13. cytochrome P450 lanosterol 14-alpha-demethylase (NADP), EC 1.14.13.70, 1.14.14.154, 1.6.2.2, 1.6.2.4
   3 H+_p+1 + 3 NADPH + 3 oxygen + lanosterol -> 4 H2O + formate + 3 NADP(+)_C21H28N7O17P3 + 4,4-dimethyl-5alpha-cholesta-8,14,24-trien-3beta-ol  (cytoplasm)
   Genes: YALI1_D05474g [YALI1D05474g] and YALI1_B07094g [YALI1B07094g] and (COBRAProtein214 [YALI1D14199g] or COBRAProtein213 [YALI1D06380g]) and YALI1_D15063g [YALI1D15063g]
   MetaNetX MNXR145450

14. C-14 sterol reductase, EC 1.3.1.70
   H+_p+1 + NADPH + 4,4-dimethyl-5alpha-cholesta-8,14,24-trien-3beta-ol -> NADP(+)_C21H28N7O17P3 + 14-demethyllanosterol  (cytoplasm)
   Genes: COBRAProtein211 [YALI1B30181g]
   Rhea 18561, 18562; KEGG R05639; MetaNetX MNXR149263

15. C-4 sterol methyl oxidase (4,4-dimethylzymosterol), EC 1.14.13.72
   3 H+_p+1 + 3 NADPH + 3 oxygen + 14-demethyllanosterol -> 4 H2O + 3 NADP(+)_C21H28N7O17P3 + 4beta-methylzymosterol-4alpha-carboxylic acid  (cytoplasm)
   Genes: YALI1_F14958g [YALI1F14958g]
   MetaNetX MNXR136109

16. C-3 sterol dehydrogenase (4-methylzymosterol), EC 1.1.1.170
   NADP(+)_C21H28N7O17P3 + 4beta-methylzymosterol-4alpha-carboxylic acid -> H+_p+1 + NADPH + CO2 + 3-dehydro-4-methylzymosterol  (cytoplasm)
   Genes: YALI1_C30514g [YALI1C30514g]
   Rhea 47160, 47161; MetaNetX MNXR153123

17. C-22 sterol desaturase (NADP), EC 1.14.19.41, 1.6.2.2
   H+_p+1 + NADPH + oxygen + ergosta-5,7,24(28)-trien-3beta-ol -> 2 H2O + NADP(+)_C21H28N7O17P3 + ergosta-5,7,22,24(28)-tetraen-3beta-ol  (cytoplasm)
   Genes: (COBRAProtein214 [YALI1D14199g] or COBRAProtein213 [YALI1D06380g]) and YALI1_A18344g [YALI1A18344g] and YALI1_D15063g [YALI1D15063g]
   Rhea 33467, 33468; KEGG R07506; MetaNetX MNXR149950

18. C-3 sterol dehydrogenase, EC 1.1.1.170
   NADP(+)_C21H28N7O17P3 + zymosterol intermediate 1c -> H+_p+1 + NADPH + CO2 + zymosterol intermediate 2  (cytoplasm)
   Genes: YALI1_C30514g [YALI1C30514g]
   Rhea 47160, 47161; MetaNetX MNXR153123

19. C-3 sterol keto reductase (4-methylzymosterol), EC 1.1.1.270
   H+_p+1 + NADPH + 3-dehydro-4-methylzymosterol -> NADP(+)_C21H28N7O17P3 + 4alpha-methylzymosterol  (cytoplasm)
   Genes: COBRAProtein217 [YALI1B22820g]
   MetaNetX MNXR117207

20. C-4 methyl sterol oxidase, EC 1.14.13.72
   H+_p+1 + NADPH + oxygen + 4alpha-methylzymosterol -> H2O + NADP(+)_C21H28N7O17P3 + zymosterol intermediate 1a  (cytoplasm)
   Genes: YALI1_F14958g [YALI1F14958g]
   MetaNetX MNXR96419

21. C-4 methyl sterol oxidase, EC 1.14.13.72
   H+_p+1 + NADPH + oxygen + zymosterol intermediate 1a -> 2 H2O + NADP(+)_C21H28N7O17P3 + zymosterol intermediate 1b  (cytoplasm)
   Genes: YALI1_F14958g [YALI1F14958g]
   MetaNetX MNXR96419

22. C-4 methyl sterol oxidase, EC 1.14.13.72
   H+_p+1 + NADPH + oxygen + zymosterol intermediate 1b -> H2O + NADP(+)_C21H28N7O17P3 + zymosterol intermediate 1c  (cytoplasm)
   Genes: YALI1_F14958g [YALI1F14958g]
   MetaNetX MNXR96419

23. C-3 sterol keto reductase (zymosterol), EC 1.1.1.270
   H+_p+1 + NADPH + zymosterol intermediate 2 -> NADP(+)_C21H28N7O17P3 + zymosterol  (cytoplasm)
   Genes: COBRAProtein217 [YALI1B22820g]
   Rhea 33459, 33460; KEGG R12405; MetaNetX MNXR151379

24. S-adenosyl-methionine delta-24-sterol-c-methyltransferase, EC 2.1.1.41
   S-adenosyl-L-methionine + zymosterol -> S-adenosyl-L-homocysteine + fecosterol + H+_p+1  (cytoplasm)
   Genes: COBRAProtein613 [YALI1F12138g]
   Rhea 21128, 21129; KEGG R04427; MetaNetX MNXR197765

25. C-5 sterol desaturase, EC 1.14.21.6
   H+_p+1 + NADPH + oxygen + episterol -> 2 H2O + NADP(+)_C21H28N7O17P3 + ergosta-5,7,24(28)-trien-3beta-ol  (cytoplasm)
   Genes: YALI1_D26496g [YALI1D26496g]
   MetaNetX MNXR96423

26. squalene synthase, EC 2.5.1.21
   7 H+_p+1 + NADPH + 2 farnesyl diphosphate -> NADP(+)_C21H28N7O17P3 + 2 diphosphate + squalene  (cytoplasm)
   Genes: COBRAProtein627 [YALI1A09939g]
   MetaNetX MNXR197772

27. C-8 sterol isomerase, EC 5.-.-.-
   fecosterol -> episterol  (cytoplasm)
   Genes: YALI1_B22375g [YALI1B22375g] or YALI1_E38034g [YALI1E38034g]
   Rhea 33435, 33436; KEGG R07497; MetaNetX MNXR96432

28. squalene epoxidase (NAD), EC 1.14.13.132, 1.14.14.17, 1.6.2.2
   oxygen + NADH + squalene -> H2O + (S)-2,3-epoxysqualene + NAD  (endoplasmic reticulum)
   Genes: YALI1_E18961g [YALI1E18961g] and (COBRAProtein214 [YALI1D14199g] or COBRAProtein213 [YALI1D06380g]) and YALI1_D15063g [YALI1D15063g]
   MetaNetX MNXR104528

29. squalene epoxidase (NADP), EC 1.14.13.132, 1.14.14.17
   H+_p+1 + NADPH + oxygen + squalene -> NADP(+)_C21H28N7O17P3 + H2O + (S)-2,3-epoxysqualene  (endoplasmic reticulum)
   Genes: YALI1_E18961g [YALI1E18961g]
   MetaNetX MNXR146441

30. ergosteryl ester hydrolase (16:1), lipid particle
   ergosteryl palmitoleate + H2O -> ergosterol + palmitoleate  (lipid particle)
   Genes: YALI1_E37982g [YALI1E37982g] or COBRAProtein895 [YALI1E00907g]

31. ergosteryl ester hydrolase (18:1), lipid particle
   H2O + ergosteryl oleate -> ergosterol + oleate  (lipid particle)
   Genes: YALI1_E37982g [YALI1E37982g] or COBRAProtein895 [YALI1E00907g]

32. episteryl ester hydrolase (16:1), lipid particle
   H2O + episteryl palmitoleate -> palmitoleate + episterol  (lipid particle)
   Genes: COBRAProtein895 [YALI1E00907g]

33. episteryl ester hydrolase (18:1), lipid particle
   H2O + episteryl oleate -> oleate + episterol  (lipid particle)
   Genes: COBRAProtein895 [YALI1E00907g]

34. fecosteryl ester hydrolase (16:1), lipid particle
   H2O + fecosteryl palmitoleate -> palmitoleate + fecosterol  (lipid particle)
   Genes: COBRAProtein895 [YALI1E00907g]

35. fecosteryl ester hydrolase (18:1), lipid particle
   H2O + fecosteryl oleate -> oleate + fecosterol  (lipid particle)
   Genes: COBRAProtein895 [YALI1E00907g]

36. lanosteryl ester hydrolase (16:1), lipid particle
   H2O + lanosteryl palmitoleate -> palmitoleate + lanosterol  (lipid particle)
   Genes: COBRAProtein895 [YALI1E00907g]

37. lanosteryl ester hydrolase (18:1), lipid particle
   H2O + lanosteryl oleate -> oleate + lanosterol  (lipid particle)
   Genes: COBRAProtein895 [YALI1E00907g]

38. zymosteryl ester hydrolase (16:1), lipid particle
   H2O + zymosteryl palmitoleate -> palmitoleate + zymosterol  (lipid particle)
   Genes: COBRAProtein895 [YALI1E00907g]

39. zymosteryl ester hydrolase (18:1), lipid particle
   H2O + zymosteryl oleate -> oleate + zymosterol  (lipid particle)
   Genes: COBRAProtein895 [YALI1E00907g]

40. zymosteryl ester hydrolase (16:1), cell envelope
   H2O + zymosteryl palmitoleate -> zymosterol + palmitoleate  (endosome)
   Genes: COBRAProtein895 [YALI1E00907g]

41. zymosteryl ester hydrolase (18:1), cell envelope
   H2O + zymosteryl oleate -> zymosterol + oleate  (endosome)
   Genes: COBRAProtein895 [YALI1E00907g]

Genes: YALI1_F09747g, COBRAProtein211, COBRAProtein214, COBRAProtein213, YALI1_A18344g, YALI1_D15063g, YALI1_C30514g, COBRAProtein217, YALI1_F14958g, YALI1_D26496g, YALI1_B22375g, YALI1_E38034g, YALI1_D24361g, YALI1_D05474g, YALI1_B07094g, YALI1_F06787g, COBRAProtein613, YALI1_E18961g, COBRAProtein627, YALI1_E37982g, COBRAProtein895

Subsystem: Steroid biosynthesis